One subsystem of Path2Models BMID000000140430, a genome-scale metabolic model of Methylomicrobium alcaliphilum (strain DSM 19304 / NCIMB 14124 / VKM B-2133 / 20Z): 2 reactions and 5 genes.
The model assigns no subsystems; reactions are grouped by the KEGG pathway of their KEGG reaction, so a group may be only a fragment of its pathway. Arrows are two-way because the pipeline did not curate directions.

1. L-tyrosine:2-oxoglutarate aminotransferase, EC 2.6.1.1, 2.6.1.5, 2.6.1.57, 2.6.1.9
   2-oxoglutarate + L-tyrosine zwitterion <-> 3-(4-hydroxyphenyl)pyruvate + L-glutamate  (intracellular)
   Genes: MEALZ_0888 or MEALZ_0635 or MEALZ_2497 or MetaCyc_GJFB_897_MONOMER
   KEGG R00734

2. Prephenate:NAD+ oxidoreductase(decarboxylating), EC 1.3.1.12, 1.3.1.43, 1.3.1.52
   prephenate + NAD(+) <-> NADH(2-) + CO(2) + 3-(4-hydroxyphenyl)pyruvate  (intracellular)
   Genes: MetaCyc_GJFB_2511_MONOMER
   KEGG R01728

Genes: MEALZ_0888, MEALZ_0635, MEALZ_2497, MetaCyc_GJFB_897_MONOMER, MetaCyc_GJFB_2511_MONOMER

Subsystem: Novobiocin biosynthesis